One subsystem of iECDH1ME8569_1439 (pascalaldo/bigg_models_data), a genome-scale metabolic model of an organism or community that the file does not name: 47 reactions and 32 genes.
The model file names no subsystems; reactions are grouped by the subsystem or pathway that their identifiers have in BiGG, VMH, KEGG or MetaCyc, so a group may be only a fragment of its pathway.

reaction | equation | compartment | EC | gene rule | PMID
1,4-alpha-D-glucan transport via diffusion (extracellular to periplasm) irreversible | 1,4-alpha-D-glucan [extracellular space] -> 1,4-alpha-D-glucan [periplasm] | several | 2.4.1.161 | ECDH1ME8569_3892 | -
N-acetylneuraminate transport via diffusion (extracellular to periplasm) | N-Acetylneuraminate [extracellular space] <-> N-Acetylneuraminate [periplasm] | several | - | ECDH1ME8569_4170 or ECDH1ME8569_0880 or ECDH1ME8569_2151 | -
adenosine transport via diffusion (extracellular to periplasm) | Adenosine [extracellular space] <-> Adenosine [periplasm] | several | - | ECDH1ME8569_0396 | -
Adenosylcobalimin transport via ton system (extermal) | Adenosylcobalamin [extracellular space] + H+ [periplasm] -> Adenosylcobalamin [periplasm] + H+ [cytosol] | several | - | ECDH1ME8569_3834 and (ECDH1ME8569_1192 and ECDH1ME8569_2904 and ECDH1ME8569_2905) | -
aerobactin secretion (to extracellular) | aerobactin minus Fe3 [periplasm] + H+ [periplasm] -> aerobactin minus Fe3 [extracellular space] + H+ [cytosol] | several | - | - | -
aerobactin transport via ton system (extracellular) | Aerobactin [extracellular space] + H+ [periplasm] -> Aerobactin [periplasm] + H+ [cytosol] | several | - | - | -
Cobinamide transport via ton system (extermal) | Cobinamide [extracellular space] + H+ [periplasm] -> Cobinamide [periplasm] + H+ [cytosol] | several | - | ECDH1ME8569_3834 and (ECDH1ME8569_1192 and ECDH1ME8569_2904 and ECDH1ME8569_2905) | -
Cob(1)alamin transport via ton system (extermal) | Cob(I)alamin [extracellular space] + H+ [periplasm] -> Cob(I)alamin [periplasm] + H+ [cytosol] | several | - | ECDH1ME8569_3834 and (ECDH1ME8569_1192 and ECDH1ME8569_2904 and ECDH1ME8569_2905) | -
Chloramphenicol transport via TolC system | Chloramphenicol [periplasm] + H+ [periplasm] -> Chloramphenicol [extracellular space] + H+ [cytosol] | several | - | ECDH1ME8569_0447 and ECDH1ME8569_2395 and ECDH1ME8569_2931 | -
Coprogen transport via ton system (extracellular) | coprogen [extracellular space] + H+ [periplasm] -> coprogen [periplasm] + H+ [cytosol] | several | - | ECDH1ME8569_1037 and (ECDH1ME8569_1192 and ECDH1ME8569_2904 and ECDH1ME8569_2905) | -
copper transport out via proton antiport | Cu+ [cytosol] + H+ [extracellular space] -> Cu+ [extracellular space] + H+ [cytosol] | several | - | ECDH1ME8569_0540 and ECDH1ME8569_0541 and ECDH1ME8569_0542 and ECDH1ME8569_0543 | -
deoxyadenosine transport via diffusion (extracellular to periplasm) | Deoxyadenosine [extracellular space] <-> Deoxyadenosine [periplasm] | several | - | ECDH1ME8569_0396 | -
deoxycytidine transport via diffusion (extracellular to periplasm) | Deoxycytidine [extracellular space] <-> Deoxycytidine [periplasm] | several | - | ECDH1ME8569_0396 | -
Fatty acid (dodecanoate) transport via facilitated irreversible diffusion (extracellular to periplasm) | Dodecanoate (n-C12:0) [extracellular space] -> Dodecanoate (n-C12:0) [periplasm] | several | - | ECDH1ME8569_2282 | -
Doxorubicin transport via TolC system | doxorubicin [periplasm] + H+ [periplasm] -> doxorubicin [extracellular space] + H+ [cytosol] | several | - | ECDH1ME8569_0447 and ECDH1ME8569_2395 and ECDH1ME8569_2931 | -
deoxyuridine transport via diffusion (extracellular to periplasm) | Deoxyuridine [extracellular space] <-> Deoxyuridine [periplasm] | several | - | ECDH1ME8569_0396 | -
ferric-dicitrate transport via ton system (extracellular) | Fe(III)dicitrate [extracellular space] + H+ [periplasm] -> Fe(III)dicitrate [periplasm] + H+ [cytosol] | several | - | ECDH1ME8569_4146 and (ECDH1ME8569_1192 and ECDH1ME8569_2904 and ECDH1ME8569_2905) | -
ferric 2,3-dihydroxybenzoylserine transport via ton system (extracellular) | ferric 2,3-dihydroxybenzoylserine [extracellular space] + H+ [periplasm] -> ferric 2,3-dihydroxybenzoylserine [periplasm] + H+ [cytosol] | several | - | (ECDH1ME8569_0758 and (ECDH1ME8569_1192 and ECDH1ME8569_2904 and ECDH1ME8569_2905)) or (ECDH1ME8569_2091 and (ECDH1ME8569_1192 and ECDH1ME8569_2904 and ECDH1ME8569_2905)) | -
Fe(III)hydroxamine transport via ton system (extracellular) | Fe(III)hydroxamate [extracellular space] + H+ [periplasm] -> Fe(III)hydroxamate [periplasm] + H+ [cytosol] | several | - | ECDH1ME8569_0144 and (ECDH1ME8569_1192 and ECDH1ME8569_2904 and ECDH1ME8569_2905) | -
ferrichrome transport via ton system (extracellular) | Ferrichrome [extracellular space] + H+ [periplasm] -> Ferrichrome [periplasm] + H+ [cytosol] | several | - | ECDH1ME8569_0144 and (ECDH1ME8569_1192 and ECDH1ME8569_2904 and ECDH1ME8569_2905) | -
Fe-enterobactin transport via ton system (extracellular) | Fe-enterobactin [extracellular space] + H+ [periplasm] -> Fe-enterobactin [periplasm] + H+ [cytosol] | several | - | ECDH1ME8569_0553 and (ECDH1ME8569_1192 and ECDH1ME8569_2904 and ECDH1ME8569_2905) | -
ferroxamine transport via ton system (extracellular) | ferroxamine [extracellular space] + H+ [periplasm] -> ferroxamine [periplasm] + H+ [cytosol] | several | - | ECDH1ME8569_0144 and (ECDH1ME8569_1192 and ECDH1ME8569_2904 and ECDH1ME8569_2905) | -
Fusidic acid transport via TolC system | fusidic acid [periplasm] + H+ [periplasm] -> fusidic acid [extracellular space] + H+ [cytosol] | several | - | ECDH1ME8569_0447 and ECDH1ME8569_2395 and ECDH1ME8569_2931 | -
Guanine transport via diffusion (extracellular to periplasm) | Guanine [extracellular space] <-> Guanine [periplasm] | several | - | ECDH1ME8569_0396 | -
Hexadecanoate transport via facilitated irreversible diffusion (extracellular to periplasm) | Hexadecanoate (n-C16:0) [extracellular space] -> Hexadecanoate (n-C16:0) [periplasm] | several | - | ECDH1ME8569_2282 | -
Hexadecenoate transport via facilitated irreversible diffusion (extracellular to periplasm) | Hexadecenoate (n-C16:1) [extracellular space] -> Hexadecenoate (n-C16:1) [periplasm] | several | - | ECDH1ME8569_2282 | -
inosine transport via diffusion (extracellular to periplasm) | Inosine [extracellular space] <-> Inosine [periplasm] | several | - | ECDH1ME8569_0396 | -
maltohexaose transport via diffusion (extracellular to periplasm) irreversible | Maltohexaose [extracellular space] -> Maltohexaose [periplasm] | several | - | ECDH1ME8569_3892 | -
maltopentaoseMaltotriose transport via diffusion (extracellular to periplasm) irreversible | Maltopentaose [extracellular space] -> Maltopentaose [periplasm] | several | - | ECDH1ME8569_3892 | -
Maltotriose transport via diffusion (extracellular to periplasm) irreversible | Maltotriose [extracellular space] -> Maltotriose [periplasm] | several | - | ECDH1ME8569_3892 | -
maltotetraoseMaltotriose transport via diffusion (extracellular to periplasm) irreversible | Maltotetraose [extracellular space] -> Maltotetraose [periplasm] | several | - | ECDH1ME8569_3892 | -
maltoseMaltotriose transport via diffusion (extracellular to periplasm) irreversible | Maltose [extracellular space] -> Maltose [periplasm] | several | - | ECDH1ME8569_3892 | -
Minocycline transport via TolC system | H+ [periplasm] + minocycline [periplasm] -> H+ [cytosol] + minocycline [extracellular space] | several | - | ECDH1ME8569_0447 and ECDH1ME8569_2395 and ECDH1ME8569_2931 | -
myo-inositol phosphate transport via diffusion (extracellular to periplasm) | myo-Inositol hexakisphosphate [extracellular space] -> myo-Inositol hexakisphosphate [periplasm] | several | - | - | -
Octadecanoate transport via facilitated irreversible diffusion (extracellular to periplasm) | octadecanoate (n-C18:0) [extracellular space] -> octadecanoate (n-C18:0) [periplasm] | several | - | ECDH1ME8569_2282 | -
Octadecenoate (n-C18:1) transport via facilitated irreversible diffusion (extracellular to periplasm) | octadecenoate (n-C18:1) [extracellular space] -> octadecenoate (n-C18:1) [periplasm] | several | - | ECDH1ME8569_2282 | -
protoheme transport irreversible out via diffusion (periplasm to extracellular) | Protoheme [periplasm] -> Protoheme [extracellular space] | several | - | - | -
Tetradecanoate transport via facilitated irreversible diffusion (extracellular to periplasm) | tetradecanoate (n-C14:0) [extracellular space] -> tetradecanoate (n-C14:0) [periplasm] | several | - | ECDH1ME8569_2282 | -
Tetradecenoate transport via facilitated irreversible diffusion (extracellular to periplasm) | tetradecenoate (n-C14:1) [extracellular space] -> tetradecenoate (n-C14:1) [periplasm] | several | - | ECDH1ME8569_2282 | -
Tetracycline transport via TolC system | H+ [periplasm] + tetracycline [periplasm] -> H+ [cytosol] + tetracycline [extracellular space] | several | - | ECDH1ME8569_0447 and ECDH1ME8569_2395 and ECDH1ME8569_2931 | -
uridine transport via diffusion (extracellular to periplasm) | Uridine [extracellular space] <-> Uridine [periplasm] | several | - | ECDH1ME8569_0396 | -
Salmochelin S4 Fe III transport via ton system extracellular | H+ [periplasm] + Salmochelin-S4-Fe-III [extracellular space] -> H+ [cytosol] + Salmochelin-S4-Fe-III [periplasm] | several | - | (EcDH1_3043 or EcDH1_1503) and (EcDH1_2396 and EcDH1_0693 and EcDH1_0692) | -
4-hydroxyphenylacetate transport via diffusion (extracellular to periplasm) | 4-Hydroxyphenylacetate [extracellular space] <-> 4-Hydroxyphenylacetate [periplasm] | several | - | EcDH1_3366 or EcDH1_2714 or EcDH1_2269 or EcDH1_1443 | -
Novobiocin transport via diffusion (extracellular to periplasm) | novobiocin [extracellular space] <-> novobiocin [periplasm] | several | - | none (spontaneous) | -
Novobiocin transport via TolC system | H+ [periplasm] + novobiocin [periplasm] -> H+ [cytosol] + novobiocin [extracellular space] | several | - | ECDH1ME8569_0447 and ECDH1ME8569_2395 and ECDH1ME8569_2931 | -
Rifampin transport via diffusion (extracellular to periplasm) | rifampin [extracellular space] <-> rifampin [periplasm] | several | - | none (spontaneous) | -
Rifampin transport via TolC system | H+ [periplasm] + rifampin [periplasm] -> H+ [cytosol] + rifampin [extracellular space] | several | - | ECDH1ME8569_0447 and ECDH1ME8569_2395 and ECDH1ME8569_2931 | -

Genes: ECDH1ME8569_3892, ECDH1ME8569_4170, ECDH1ME8569_0880, ECDH1ME8569_2151, ECDH1ME8569_0396, ECDH1ME8569_3834, ECDH1ME8569_1192, ECDH1ME8569_2904, ECDH1ME8569_2905, ECDH1ME8569_0447, ECDH1ME8569_2395, ECDH1ME8569_2931, ECDH1ME8569_1037, ECDH1ME8569_0540, ECDH1ME8569_0541, ECDH1ME8569_0542, ECDH1ME8569_0543, ECDH1ME8569_2282, ECDH1ME8569_4146, ECDH1ME8569_0758, ECDH1ME8569_2091, ECDH1ME8569_0144, ECDH1ME8569_0553, EcDH1_3043, EcDH1_1503, EcDH1_2396, EcDH1_0693, EcDH1_0692, EcDH1_3366, EcDH1_2714, EcDH1_2269, EcDH1_1443

Subsystem: Transport, Outer Membrane